Cardiolipin Biosynthesis CL(i-12:0/a-13:0/i-13:0/a-17:0)[rac] (SMP0356996)

Organism: Homo sapiens
Category: Metabolite Pathway / Metabolic

Description
Cardiolipin (CL) is an important component of the inner mitochondrial membrane where it constitutes about 20% of the total lipid composition. It is essential for the optimal function of numerous enzymes that are involved in mitochondrial energy metabolism (Wikipedia). Cardiolipin biosynthesis occurs mainly in the mitochondria, but there also exists an alternative synthesis route for CDP-diacylglycerol that takes place in the endoplasmic reticulum. This second route may supplement this pathway. All membrane-localized enzymes are coloured dark green in the image. First, dihydroxyacetone phosphate (or glycerone phosphate) from glycolysis is used by the cytosolic enzyme glycerol-3-phosphate dehydrogenase [NAD(+)] to synthesize sn-glycerol 3-phosphate. Second, the mitochondrial outer membrane enzyme glycerol-3-phosphate acyltransferase esterifies an acyl-group to the sn-1 position of sn-glycerol 3-phosphate to form 1-acyl-sn-glycerol 3-phosphate (lysophosphatidic acid or LPA). Third, the enzyme 1-acyl-sn-glycerol-3-phosphate acyltransferase converts LPA into phosphatidic acid (PA or 1,2-diacyl-sn-glycerol 3-phosphate) by esterifying an acyl-group to the sn-2 position of the glycerol backbone. PA is then transferred to the inner mitochondrial membrane to continue cardiolipin synthesis. Fourth, magnesium-dependent phosphatidate cytidylyltransferase catalyzes the conversion of PA into CDP-diacylglycerol. Fifth, CDP-diacylglycerol--glycerol-3-phosphate 3-phosphatidyltransferase synthesizes phosphatidylglycerophosphate (PGP). Sixth, phosphatidylglycerophosphatase and protein-tyrosine phosphatase dephosphorylates PGP to form phosphatidylglycerol (PG). Last, cardiolipin synthase catalyzes the synthesis of cardiolipin by transferring a phosphatidyl group from a second CDP-diacylglycerol to PG. It requires a divalent metal cation cofactor.

Reactions among these elements
1. Dihydroxyacetone phosphate + NADH => Glycerol 3-phosphate + NAD; catalyst: Glycerol-3-phosphate dehydrogenase [NAD(+)], cytoplasmic (GPD1)
2. Isododecanoyl-CoA + Glycerol 3-phosphate => Coenzyme A + LysoPA(i-12:0/0:0); catalyst: Glycerol-3-phosphate acyltransferase (GPAM)
3. LysoPA(i-12:0/0:0) + Anteisotridecanoyl-CoA => PA(i-12:0/a-13:0) + Coenzyme A; catalyst: 1-Acyl-sn-glycerol-3-phosphate acyltransferase epsilon (AGPAT5)
4. Cytidine triphosphate + PA(i-12:0/a-13:0) => Pyrophosphate + CDP-DG(i-12:0/a-13:0); catalyst: Phosphatidate cytidylyltransferase 2 (CDS2)
5. CDP-DG(i-12:0/a-13:0) + Glycerol 3-phosphate => PGP(i-12:0/a-13:0) + Cytidine monophosphate; catalyst: CDP-diacylglycerol--glycerol-3-phosphate 3-phosphatidyltransferase, mitochondrial (PGS1)

Proteins
Glycerol-3-phosphate dehydrogenase [NAD(+)], cytoplasmic (GPD1, P21695); 1-Acyl-sn-glycerol-3-phosphate acyltransferase epsilon (AGPAT5, Q9NUQ2); Phosphatidate cytidylyltransferase 2 (CDS2, O95674); CDP-diacylglycerol--glycerol-3-phosphate 3-phosphatidyltransferase, mitochondrial (PGS1, Q32NB8); Phosphatidylglycerophosphatase and protein-tyrosine phosphatase 1 (PTPMT1, Q8WUK0); Cardiolipin synthase (CRLS1, Q9UJA2); Glycerol-3-phosphate acyltransferase

Genes in the diagram
GPAM

Metabolites
Anteisotridecanoyl-CoA; CDP-DG(i-12:0/a-13:0); CDP-DG(i-13:0/a-17:0); Coenzyme A; Cytidine monophosphate; Cytidine triphosphate; Dihydroxyacetone phosphate; Glycerol 3-phosphate; Hydrogen Ion; Isododecanoyl-CoA; LysoPA(i-12:0/0:0); NAD; NADH; PA(i-12:0/a-13:0); PG(16:0/16:0); PGP(i-12:0/a-13:0); Phosphate; Pyrophosphate; Water

References
PMID 16678169, PMID 21173190, PMID 22409430, PMID 16460752, PMID 24549054, PMID 7772607, PMID 14702039, PMID 17974005